AGORA 1.03 Bifidobacterium gallicum DSM 20093: NAD metabolism
Organism: Bifidobacterium gallicum DSM 20093
11 reactions and 9 genes.

1. NAD Kinase (NADK), EC 2.7.1.23
   ATP + NAD+ → ADP + H+ + NADP+  (cytosol)
   Genes: 561180.4.peg.646

2. NAD kinase (dTTP) (NADK2), EC 2.7.1.23
   dTTP + NAD+ → dTDP + H+ + NADP+  (cytosol)
   Genes: 561180.4.peg.646

3. Purine-Nucleoside Phosphorylase (PNP), EC 2.4.2, 2.4.2.1
   phosphate + N-Ribosylnicotinamide ⇌ H+ + Nicotinamide + alpha-D-Ribose 1-phosphate  (cytosol)
   Genes: 561180.4.peg.949

4. nicotinamidase (NNAM), EC 3.5.1.19
   H2O + Nicotinamide → Nicotinate + Ammonium  (cytosol)
   Genes: 561180.4.peg.377

5. NAPRTase (NAPRT), EC 2.4.2.11
   H+ + Nicotinate + 5-Phospho-alpha-D-ribose 1-diphosphate → Nicotinate D-ribonucleotide + Diphosphate  (cytosol)
   Genes: 561180.4.peg.789

6. Nicotinate-Nucleotide Adenylyltransferase (NNATr), EC 2.7.7.1, 2.7.7.18
   ATP + H+ + Nicotinate D-ribonucleotide → Deamino-NAD+ + Diphosphate  (cytosol)
   Genes: 561180.4.peg.640

7. NAD synthase (nh3) (NADS1), EC 6.3.1.5, 6.3.5.1
   ATP + Deamino-NAD+ + Ammonium → AMP + H+ + NAD+ + Diphosphate  (cytosol)
   Genes: 561180.4.peg.25

8. NAD Synthase (Glutamine-Hydrolysing) (NADS2), EC 6.3.5.1
   ATP + Deamino-NAD+ + L-glutamine + H2O → AMP + L-glutamate(1-) + H+ + NAD+ + Diphosphate  (cytosol)
   Genes: 561180.4.peg.25

9. nucleotide phosphatase (NP1_r), EC 2.4.2.1
   H+ + Nicotinate + alpha-D-Ribose 1-phosphate ⇌ Nicotinate D-ribonucleoside + phosphate  (cytosol)
   Genes: 561180.4.peg.949

10. NAD(P) transhydrogenase (B-specific) (THD1)
   NAD+ + NADPH ⇌ NADH + NADP+  (cytosol)
   Genes: 561180.4.peg.161 and 561180.4.peg.162 and 561180.4.peg.163

11. NAD(P) transhydrogenase (THD2), EC 1.6.1.1
   2 H+ [extracellular space] + NADH [cytosol] + NADP+ [cytosol] → 2 H+ [cytosol] + NAD+ [cytosol] + NADPH [cytosol]
   Genes: 561180.4.peg.161 and 561180.4.peg.162 and 561180.4.peg.163